One subsystem of Lactobacillus satsumensis DSM 16230 = JCM 12392 (Tjmoutinho/Lactobacillus), a genome-scale metabolic model of Liquorilactobacillus satsumensis DSM 16230 = JCM 12392: 7 reactions and 9 genes.
The model file names no subsystems; reactions are grouped by the subsystem or pathway that their identifiers have in BiGG, VMH, KEGG or MetaCyc, so a group may be only a fragment of its pathway.

1. D-erythrose 4-phosphate:NAD+ oxidoreductase, EC 1.2.1.72
   H2O + NAD + D-Erythrose4-phosphate -> NADH + 2 H+ + 4-Phosphoerythronate  (cytosol)
   Genes: 1423801_._3_._peg_._1247 or 1423801_._3_._peg_._2828

2. ATP:pyridoxal 5'-phosphotransferase, EC 2.7.1.35
   ATP + Pyridoxal <-> ADP + Pyridoxal phosphate + H+  (cytosol)
   Genes: 1423801_._3_._peg_._2056 or 1423801_._3_._peg_._88

3. O-Phospho-4-hydroxy-L-threonine phospho-lyase (adding water), EC 4.2.3.1
   H2O + 4-(Phosphonooxy)-threonine -> Phosphate + 4-Hydroxy-L-threonine  (cytosol)
   Genes: 1423801_._3_._peg_._83 or 1423801_._3_._peg_._84

4. ATP:pyridoxine 5'-phosphotransferase, EC 2.7.1.-, 2.7.1.35
   ATP + Pyridoxol <-> ADP + H+ + Pyridoxine phosphate  (cytosol)
   Genes: 1423801_._3_._peg_._2056 or 1423801_._3_._peg_._88

5. ATP:pyridoxal 5'-phosphotransferase, EC 2.7.1.35
   ATP + PM <-> ADP + H+ + Pyridoxamine phosphate  (cytosol)
   Genes: 1423801_._3_._peg_._2056 or 1423801_._3_._peg_._88

6. O-Phospho-4-hydroxy-L-threonine:2-oxoglutarate aminotransferase, EC 2.6.1.52
   2-Oxoglutarate + 4-(Phosphonooxy)-threonine <-> L-Glutamate + 2-Oxo-3-hydroxy-4-phosphobutanoate  (cytosol)
   Genes: 1423801_._3_._peg_._3288 or 1423801_._3_._peg_._3289 or 1423801_._3_._peg_._3290

7. Pyridoxal 5-phosphate synthase
   L-Glutamine + Glyceraldehyde3-phosphate + D-Ribulose5-phosphate -> 3 H2O + Phosphate + Pyridoxal phosphate + L-Glutamate + H+  (cytosol)

Subsystem: Vitamin B6 metabolism